A KEGG organism pathway
Organism: Sulfurimonas aquatica (Prokaryotes > Bacteria > Campylobacterota > Sulfurimonas)
The steps and any description are KEGG's general ones. This genome's genes are matched to them by orthology.
Only part of this genome's gene assignments is listed here.

Reaction sequence 1
Step 1: Pyruvate => (S)-2-Acetolactate. (S)-2-Acetolactate + CO2 <=> 2 Pyruvate (R00226, EC 2.2.1.6). Catalysed by acetolactate synthase I/II/III large subunit: GJV85_06875; acetolactate synthase I/III small subunit: ilvN (GJV85_06870).
Step 2: (S)-2-Acetolactate <=> 3-Hydroxy-3-methyl-2-oxobutanoic acid (R05071, EC 1.1.1.86). Catalysed by ketol-acid reductoisomerase: ilvC (GJV85_10210).
Step 3: 3-Hydroxy-3-methyl-2-oxobutanoic acid => (R)-2,3-Dihydroxy-3-methylbutanoate. (R)-2,3-Dihydroxy-3-methylbutanoate + NADP+ <=> 3-Hydroxy-3-methyl-2-oxobutanoic acid + NADPH + H+ (R04440, EC 1.1.1.86). Catalysed by ketol-acid reductoisomerase: ilvC.
- Alternative to steps 2-3: (S)-2-Acetolactate => (R)-2,3-Dihydroxy-3-methylbutanoate. (R)-2,3-Dihydroxy-3-methylbutanoate + NADP+ <=> (S)-2-Acetolactate + NADPH + H+ (R04439, EC 1.1.1.86). Catalysed by ketol-acid reductoisomerase: ilvC.
Step 4: (R)-2,3-Dihydroxy-3-methylbutanoate => 3-Methyl-2-oxobutanoic acid. (R)-2,3-Dihydroxy-3-methylbutanoate <=> 3-Methyl-2-oxobutanoic acid + H2O (R04441, EC 4.2.1.9). Catalysed by dihydroxy-acid dehydratase: ilvD (GJV85_12145).
Step 5: 3-Methyl-2-oxobutanoic acid <=> L-Valine. L-Valine + 2-Oxoglutarate <=> 3-Methyl-2-oxobutanoic acid + L-Glutamate (R01214, EC 2.6.1.42). Catalysed by branched-chain amino acid aminotransferase: GJV85_01840.
Step 6: New starting compound: 2-Oxobutanoate => (S)-2-Aceto-2-hydroxybutanoate. Pyruvate + 2-Oxobutanoate <=> (S)-2-Aceto-2-hydroxybutanoate + CO2 (R08648, EC 2.2.1.6). Catalysed by acetolactate synthase I/II/III large subunit: GJV85_06875; acetolactate synthase I/III small subunit: ilvN.
Step 7: (S)-2-Aceto-2-hydroxybutanoate <=> (R)-3-Hydroxy-3-methyl-2-oxopentanoate (R05069, EC 1.1.1.86). Catalysed by ketol-acid reductoisomerase: ilvC.
Step 8: (R)-3-Hydroxy-3-methyl-2-oxopentanoate => (R)-2,3-Dihydroxy-3-methylpentanoate. (R)-2,3-Dihydroxy-3-methylpentanoate + NADP+ <=> (R)-3-Hydroxy-3-methyl-2-oxopentanoate + NADPH + H+ (R05068, EC 1.1.1.86). Catalysed by ketol-acid reductoisomerase: ilvC.
Step 9: (R)-2,3-Dihydroxy-3-methylpentanoate => (S)-3-Methyl-2-oxopentanoic acid. (R)-2,3-Dihydroxy-3-methylpentanoate <=> (S)-3-Methyl-2-oxopentanoic acid + H2O (R05070, EC 4.2.1.9). Catalysed by dihydroxy-acid dehydratase: ilvD.
Step 10: (S)-3-Methyl-2-oxopentanoic acid <=> L-Isoleucine. L-Isoleucine + 2-Oxoglutarate <=> (S)-3-Methyl-2-oxopentanoic acid + L-Glutamate (R02199, EC 2.6.1.42). Catalysed by branched-chain amino acid aminotransferase: GJV85_01840.

Reaction sequence 2
Step 1: L-Aspartate => 4-Phospho-L-aspartate. ATP + L-Aspartate <=> ADP + 4-Phospho-L-aspartate (R00480, EC 2.7.2.4). Catalysed by aspartate kinase: GJV85_10380.
Step 2: 4-Phospho-L-aspartate => L-Aspartate 4-semialdehyde. L-Aspartate 4-semialdehyde + Orthophosphate + NADP+ <=> 4-Phospho-L-aspartate + NADPH + H+ (R02291, EC 1.2.1.11). Catalysed by aspartate-semialdehyde dehydrogenase: GJV85_03745.
Step 3: L-Aspartate 4-semialdehyde => (2S,4S)-4-Hydroxy-2,3,4,5-tetrahydrodipicolinate. L-Aspartate 4-semialdehyde + Pyruvate <=> (2S,4S)-4-Hydroxy-2,3,4,5-tetrahydrodipicolinate + H2O (R10147, EC 4.3.3.7). Catalysed by 4-hydroxy-tetrahydrodipicolinate synthase: GJV85_05725.
Step 4: (2S,4S)-4-Hydroxy-2,3,4,5-tetrahydrodipicolinate => 2,3,4,5-Tetrahydrodipicolinate. 2,3,4,5-Tetrahydrodipicolinate + NAD+ + H2O <=> (2S,4S)-4-Hydroxy-2,3,4,5-tetrahydrodipicolinate + NADH + H+ (R04198, EC 1.17.1.8). Catalysed by 4-hydroxy-tetrahydrodipicolinate reductase: GJV85_02100. Alternatively: 2,3,4,5-Tetrahydrodipicolinate + NADP+ + H2O <=> (2S,4S)-4-Hydroxy-2,3,4,5-tetrahydrodipicolinate + NADPH + H+ (R04199, EC 1.17.1.8). Catalysed by 4-hydroxy-tetrahydrodipicolinate reductase: GJV85_02100.
Step 5: 2,3,4,5-Tetrahydrodipicolinate => N-Succinyl-2-L-amino-6-oxoheptanedioate. Succinyl-CoA + 2,3,4,5-Tetrahydrodipicolinate + H2O <=> CoA + N-Succinyl-2-L-amino-6-oxoheptanedioate (R04365, EC 2.3.1.117). Catalysed by 2,3,4,5-tetrahydropyridine-2,6-dicarboxylate N-succinyltransferase: GJV85_06315.
Step 6: N-Succinyl-2-L-amino-6-oxoheptanedioate => N-Succinyl-LL-2,6-diaminoheptanedioate. N-Succinyl-LL-2,6-diaminoheptanedioate + 2-Oxoglutarate <=> N-Succinyl-2-L-amino-6-oxoheptanedioate + L-Glutamate (R04475, EC 2.6.1.17). Catalysed by acetylornithine/N-succinyldiaminopimelate aminotransferase: GJV85_05500.
Step 7: N-Succinyl-LL-2,6-diaminoheptanedioate => LL-2,6-Diaminoheptanedioate. N-Succinyl-LL-2,6-diaminoheptanedioate + H2O <=> Succinate + LL-2,6-Diaminoheptanedioate (R02734, EC 3.5.1.18). Catalysed by succinyl-diaminopimelate desuccinylase: dapE (GJV85_09195).
Step 8: LL-2,6-Diaminoheptanedioate <=> meso-2,6-Diaminoheptanedioate (R02735, EC 5.1.1.7). Catalysed by diaminopimelate epimerase: GJV85_12960.
Step 9: meso-2,6-Diaminoheptanedioate => L-Lysine. meso-2,6-Diaminoheptanedioate <=> L-Lysine + CO2 (R00451, EC 4.1.1.20). Catalysed by diaminopimelate decarboxylase: lysA (GJV85_10155).

Reaction sequence 3
Step 1: 5-Phospho-alpha-D-ribose 1-diphosphate => 1-(5-Phospho-D-ribosyl)-ATP. 1-(5-Phospho-D-ribosyl)-ATP + Diphosphate <=> ATP + 5-Phospho-alpha-D-ribose 1-diphosphate (R01071, EC 2.4.2.17). Catalysed by ATP phosphoribosyltransferase: GJV85_07980.
Step 2: 1-(5-Phospho-D-ribosyl)-ATP => Phosphoribosyl-AMP. 1-(5-Phospho-D-ribosyl)-ATP + H2O <=> Phosphoribosyl-AMP + Diphosphate (R04035, EC 3.6.1.31). Catalysed by phosphoribosyl-AMP cyclohydrolase / phosphoribosyl-ATP pyrophosphohydrolase: GJV85_01850.
Step 3: Phosphoribosyl-AMP => 5-(5-Phospho-D-ribosylaminoformimino)-1-(5-phosphoribosyl)-imidazole-4-carboxamide. Phosphoribosyl-AMP + H2O <=> 5-(5-Phospho-D-ribosylaminoformimino)-1-(5-phosphoribosyl)-imidazole-4-carboxamide (R04037, EC 3.5.4.19). Catalysed by phosphoribosyl-AMP cyclohydrolase / phosphoribosyl-ATP pyrophosphohydrolase: GJV85_01850.
Step 4: 5-(5-Phospho-D-ribosylaminoformimino)-1-(5-phosphoribosyl)-imidazole-4-carboxamide <=> N-(5'-Phospho-D-1'-ribulosylformimino)-5-amino-1-(5''-phospho-D-ribosyl)-4-imidazolecarboxamide (R04640, EC 5.3.1.16). Catalysed by phosphoribosylformimino-5-aminoimidazole carboxamide ribotide isomerase: hisA (GJV85_10830).
Step 5: N-(5'-Phospho-D-1'-ribulosylformimino)-5-amino-1-(5''-phospho-D-ribosyl)-4-imidazolecarboxamide => D-erythro-1-(Imidazol-4-yl)glycerol 3-phosphate. N-(5'-Phospho-D-1'-ribulosylformimino)-5-amino-1-(5''-phospho-D-ribosyl)-4-imidazolecarboxamide + L-Glutamine <=> D-erythro-1-(Imidazol-4-yl)glycerol 3-phosphate + 1-(5'-Phosphoribosyl)-5-amino-4-imidazolecarboxamide + L-Glutamate (R04558, EC 4.3.2.10). Catalysed by imidazole glycerol-phosphate synthase subunit HisF: hisF (GJV85_13160); imidazole glycerol-phosphate synthase subunit HisH: hisH (GJV85_10835).
Step 6: D-erythro-1-(Imidazol-4-yl)glycerol 3-phosphate => 3-(Imidazol-4-yl)-2-oxopropyl phosphate. D-erythro-1-(Imidazol-4-yl)glycerol 3-phosphate <=> 3-(Imidazol-4-yl)-2-oxopropyl phosphate + H2O (R03457, EC 4.2.1.19). Catalysed by imidazoleglycerol-phosphate dehydratase: hisB (GJV85_06530).
Step 7: 3-(Imidazol-4-yl)-2-oxopropyl phosphate => L-Histidinol phosphate. L-Histidinol phosphate + 2-Oxoglutarate <=> 3-(Imidazol-4-yl)-2-oxopropyl phosphate + L-Glutamate (R03243, EC 2.6.1.9). Catalysed by histidinol-phosphate aminotransferase: GJV85_10140.
Step 8: L-Histidinol phosphate => L-Histidinol. L-Histidinol phosphate + H2O <=> L-Histidinol + Orthophosphate (R03013, EC 3.1.3.15). Catalysed by histidinol-phosphatase (PHP family): GJV85_02135.
Step 9: L-Histidinol => L-Histidinal. L-Histidinol + NAD+ <=> L-Histidinal + NADH + H+ (R03012, EC 1.1.1.23). Catalysed by histidinol dehydrogenase: hisD (GJV85_10020).
Step 10: L-Histidinal => L-Histidine. L-Histidinal + H2O + NAD+ <=> L-Histidine + NADH + H+ (R01163, EC 1.1.1.23). Catalysed by histidinol dehydrogenase: hisD.

Reaction sequence 4
Step 1: Phosphoenolpyruvate + D-Erythrose 4-phosphate => 2-Dehydro-3-deoxy-D-arabino-heptonate 7-phosphate. Phosphoenolpyruvate + D-Erythrose 4-phosphate + H2O <=> 2-Dehydro-3-deoxy-D-arabino-heptonate 7-phosphate + Orthophosphate (R01826, EC 2.5.1.54). Catalysed by 3-deoxy-7-phosphoheptulonate synthase: GJV85_05420.
Step 2: 2-Dehydro-3-deoxy-D-arabino-heptonate 7-phosphate => 3-Dehydroquinate. 2-Dehydro-3-deoxy-D-arabino-heptonate 7-phosphate <=> 3-Dehydroquinate + Orthophosphate (R03083, EC 4.2.3.4). Catalysed by 3-dehydroquinate synthase: GJV85_06095.
Step 3: 3-Dehydroquinate => 3-Dehydroshikimate. 3-Dehydroquinate <=> 3-Dehydroshikimate + H2O (R03084, EC 4.2.1.10). Catalysed by 3-dehydroquinate dehydratase II: aroQ (GJV85_03990).
Step 4: 3-Dehydroshikimate => Shikimate. Shikimate + NADP+ <=> 3-Dehydroshikimate + NADPH + H+ (R02413, EC 1.1.1.25). Catalysed by shikimate dehydrogenase: GJV85_05375.
Step 5: Shikimate => Shikimate 3-phosphate. ATP + Shikimate <=> ADP + Shikimate 3-phosphate (R02412, EC 2.7.1.71). Catalysed by shikimate kinase: GJV85_02700, GJV85_10030.
Step 6: Shikimate 3-phosphate => 5-O-(1-Carboxyvinyl)-3-phosphoshikimate. Phosphoenolpyruvate + Shikimate 3-phosphate <=> Orthophosphate + 5-O-(1-Carboxyvinyl)-3-phosphoshikimate (R03460, EC 2.5.1.19). Catalysed by 3-phosphoshikimate 1-carboxyvinyltransferase: aroA (GJV85_08055).
Step 7: 5-O-(1-Carboxyvinyl)-3-phosphoshikimate => Chorismate. 5-O-(1-Carboxyvinyl)-3-phosphoshikimate <=> Chorismate + Orthophosphate (R01714, EC 4.2.3.5). Catalysed by chorismate synthase: aroC (GJV85_12810).

Reaction sequence 5
Step 1: Chorismate => Anthranilate. Chorismate + Ammonia <=> Anthranilate + Pyruvate + H2O (R00985, EC 4.1.3.27). Catalysed by anthranilate synthase component I: GJV85_05380; anthranilate synthase component II: GJV85_09565. Alternatively: Chorismate + L-Glutamine <=> Anthranilate + Pyruvate + L-Glutamate (R00986, EC 4.1.3.27). Catalysed by anthranilate synthase component I: GJV85_05380; anthranilate synthase component II: GJV85_09565.
Step 2: Anthranilate => N-(5-Phospho-D-ribosyl)anthranilate. N-(5-Phospho-D-ribosyl)anthranilate + Diphosphate <=> Anthranilate + 5-Phospho-alpha-D-ribose 1-diphosphate (R01073, EC 2.4.2.18). Catalysed by anthranilate phosphoribosyltransferase: trpD (GJV85_06915).
Step 3: N-(5-Phospho-D-ribosyl)anthranilate <=> 1-(2-Carboxyphenylamino)-1-deoxy-D-ribulose 5-phosphate (R03509, EC 5.3.1.24). Catalysed by phosphoribosylanthranilate isomerase: GJV85_02955.
Step 4: 1-(2-Carboxyphenylamino)-1-deoxy-D-ribulose 5-phosphate => Indoleglycerol phosphate. 1-(2-Carboxyphenylamino)-1-deoxy-D-ribulose 5-phosphate <=> Indoleglycerol phosphate + CO2 + H2O (R03508, EC 4.1.1.48). Catalysed by indole-3-glycerol phosphate synthase: trpC (GJV85_09205).
Step 5: Indoleglycerol phosphate => L-Tryptophan. L-Serine + Indoleglycerol phosphate <=> L-Tryptophan + D-Glyceraldehyde 3-phosphate + H2O (R02722, EC 4.2.1.20). Catalysed by tryptophan synthase alpha chain: trpA (GJV85_10885); tryptophan synthase beta chain: trpB (GJV85_06180).

Reaction sequence 6
Step 1: Glycerone phosphate <=> D-Glyceraldehyde 3-phosphate. D-Glyceraldehyde 3-phosphate <=> Glycerone phosphate (R01015, EC 5.3.1.1). Catalysed by triosephosphate isomerase (TIM): GJV85_11155.
Step 2: D-Glyceraldehyde 3-phosphate <=> 3-Phospho-D-glyceroyl phosphate. D-Glyceraldehyde 3-phosphate + Orthophosphate + NAD+ <=> 3-Phospho-D-glyceroyl phosphate + NADH + H+ (R01061, EC 1.2.1.12). Catalysed by glyceraldehyde 3-phosphate dehydrogenase (phosphorylating): gap (GJV85_07390), gap (GJV85_11165).
Step 3: 3-Phospho-D-glyceroyl phosphate <=> 3-Phospho-D-glycerate. ATP + 3-Phospho-D-glycerate <=> ADP + 3-Phospho-D-glyceroyl phosphate (R01512, EC 2.7.2.3). Catalysed by phosphoglycerate kinase: pgk (GJV85_07375), pgk (GJV85_11160).
Step 4: 3-Phospho-D-glycerate <=> 2-Phospho-D-glycerate. 2-Phospho-D-glycerate <=> 3-Phospho-D-glycerate (R01518, EC 5.4.2.12). Catalysed by 2,3-bisphosphoglycerate-independent phosphoglycerate mutase: GJV85_02925.
Step 5: 2-Phospho-D-glycerate <=> Phosphoenolpyruvate. 2-Phospho-D-glycerate <=> Phosphoenolpyruvate + H2O (R00658, EC 4.2.1.11). Catalysed by enolase 1/2/3: eno (GJV85_12470).
Step 6: Phosphoenolpyruvate => Pyruvate. ATP + Pyruvate <=> ADP + Phosphoenolpyruvate (R00200, EC 2.7.1.40). Catalysed by pyruvate kinase: pyk (GJV85_04615).

Reaction sequence 7
Step 1: L-Aspartate => 4-Phospho-L-aspartate. Reaction R00480 (GJV85_10380), as in step 1 of reaction sequence 2.
Step 2: 4-Phospho-L-aspartate => L-Aspartate 4-semialdehyde. Reaction R02291 (GJV85_03745), as in step 2 of reaction sequence 2.
Step 3: L-Aspartate 4-semialdehyde => L-Homoserine. L-Homoserine + NAD+ <=> L-Aspartate 4-semialdehyde + NADH + H+ (R01773, EC 1.1.1.3). Catalysed by homoserine dehydrogenase: GJV85_11750. Alternatively: L-Homoserine + NADP+ <=> L-Aspartate 4-semialdehyde + NADPH + H+ (R01775, EC 1.1.1.3). Catalysed by homoserine dehydrogenase: GJV85_11750.
Step 4: L-Homoserine => O-Phospho-L-homoserine. ATP + L-Homoserine <=> ADP + O-Phospho-L-homoserine (R01771, EC 2.7.1.39). Catalysed by homoserine kinase: GJV85_03930.
Step 5: O-Phospho-L-homoserine => L-Threonine. O-Phospho-L-homoserine + H2O <=> L-Threonine + Orthophosphate (R01466, EC 4.2.3.1). Catalysed by threonine synthase: GJV85_08890.

Reaction sequence 8
Step 1: L-Glutamate => N-Acetyl-L-glutamate. Acetyl-CoA + L-Glutamate <=> CoA + N-Acetyl-L-glutamate (R00259, EC 2.3.1.1). Catalysed by amino-acid N-acetyltransferase: GJV85_06555; glutamate N-acetyltransferase / amino-acid N-acetyltransferase: argJ (GJV85_02985).
Step 2: N-Acetyl-L-glutamate => N-Acetyl-L-glutamate 5-phosphate. ATP + N-Acetyl-L-glutamate <=> ADP + N-Acetyl-L-glutamate 5-phosphate (R02649, EC 2.7.2.8). Catalysed by acetylglutamate kinase: argB (GJV85_08135).
Step 3: N-Acetyl-L-glutamate 5-phosphate => N-Acetyl-L-glutamate 5-semialdehyde. N-Acetyl-L-glutamate 5-semialdehyde + Orthophosphate + NADP+ <=> N-Acetyl-L-glutamate 5-phosphate + NADPH + H+ (R03443, EC 1.2.1.38). Catalysed by N-acetyl-gamma-glutamyl-phosphate reductase: GJV85_03230.
Step 4: N-Acetyl-L-glutamate 5-semialdehyde => N-Acetylornithine. N-Acetylornithine + 2-Oxoglutarate <=> N-Acetyl-L-glutamate 5-semialdehyde + L-Glutamate (R02283, EC 2.6.1.11). Catalysed by acetylornithine/N-succinyldiaminopimelate aminotransferase: GJV85_05500.
Step 5: N-Acetylornithine => L-Ornithine. N-Acetylornithine + L-Glutamate <=> L-Ornithine + N-Acetyl-L-glutamate (R02282, EC 2.3.1.35). Catalysed by glutamate N-acetyltransferase / amino-acid N-acetyltransferase: argJ.

Reaction sequence 9
Step 1: D-Fructose 6-phosphate + D-Glyceraldehyde 3-phosphate <=> D-Erythrose 4-phosphate + D-Xylulose 5-phosphate (R01067, EC 2.2.1.1). Catalysed by transketolase: tkt (GJV85_01535).
Step 2: D-Erythrose 4-phosphate + D-Fructose 6-phosphate <=> Sedoheptulose 7-phosphate + D-Glyceraldehyde 3-phosphate. Sedoheptulose 7-phosphate + D-Glyceraldehyde 3-phosphate <=> D-Erythrose 4-phosphate + D-Fructose 6-phosphate (R08575, EC 2.2.1.2). Catalysed by transaldolase: GJV85_10180.
Step 3: Sedoheptulose 7-phosphate + D-Glyceraldehyde 3-phosphate <=> D-Ribose 5-phosphate + D-Xylulose 5-phosphate (R01641, EC 2.2.1.1). Catalysed by transketolase: tkt.
Step 4: D-Xylulose 5-phosphate <=> D-Ribulose 5-phosphate. D-Ribulose 5-phosphate <=> D-Xylulose 5-phosphate (R01529, EC 5.1.3.1). Catalysed by ribulose-phosphate 3-epimerase: rpe (GJV85_02960).
Step 5: D-Ribulose 5-phosphate <=> D-Ribose 5-phosphate. D-Ribose 5-phosphate <=> D-Ribulose 5-phosphate (R01056, EC 5.3.1.6). Catalysed by ribose 5-phosphate isomerase B: rpiB (GJV85_06195).

Reaction sequence 10
Step 1: Oxaloacetate + Acetyl-CoA => Citrate. Citrate + CoA <=> Acetyl-CoA + H2O + Oxaloacetate (R00351, EC 2.3.3.1). Catalysed by citrate synthase: GJV85_03305.
Step 2: Citrate => Isocitrate. Citrate <=> cis-Aconitate + H2O (R01325, EC 4.2.1.3). Catalysed by aconitate hydratase 2 / 2-methylisocitrate dehydratase: acnB (GJV85_06735). Then: Isocitrate <=> cis-Aconitate + H2O (R01900, EC 4.2.1.3). Catalysed by aconitate hydratase 2 / 2-methylisocitrate dehydratase: acnB. Alternatively: Citrate <=> Isocitrate (R01324, EC 4.2.1.3). Catalysed by aconitate hydratase 2 / 2-methylisocitrate dehydratase: acnB.
Step 3: Isocitrate => 2-Oxoglutarate. Isocitrate + NADP+ <=> Oxalosuccinate + NADPH + H+ (R01899, EC 1.1.1.42). Catalysed by isocitrate dehydrogenase: GJV85_06695. Then: Oxalosuccinate <=> 2-Oxoglutarate + CO2 (R00268, EC 1.1.1.42). Catalysed by isocitrate dehydrogenase: GJV85_06695. Alternatively: Isocitrate + NADP+ <=> 2-Oxoglutarate + CO2 + NADPH + H+ (R00267, EC 1.1.1.42). Catalysed by isocitrate dehydrogenase: GJV85_06695.

Reaction sequence 11
Step 1: L-Glutamate => L-Glutamyl 5-phosphate. ATP + L-Glutamate <=> ADP + L-Glutamyl 5-phosphate (R00239, EC 2.7.2.11). Catalysed by glutamate 5-kinase: proB (GJV85_09160), proB (GJV85_11495).
Step 2: L-Glutamyl 5-phosphate => L-Glutamate 5-semialdehyde. L-Glutamate 5-semialdehyde + Orthophosphate + NADP+ <=> L-Glutamyl 5-phosphate + NADPH + H+ (R03313, EC 1.2.1.41). Catalysed by glutamate-5-semialdehyde dehydrogenase: GJV85_08880.
Step 3: L-Glutamate 5-semialdehyde => (S)-1-Pyrroline-5-carboxylate. L-Glutamate 5-semialdehyde <=> (S)-1-Pyrroline-5-carboxylate + H2O (R03314). Non-enzymatic.
Step 4: (S)-1-Pyrroline-5-carboxylate => L-Proline. L-Proline + NADP+ <=> (S)-1-Pyrroline-5-carboxylate + NADPH + H+ (R01251, EC 1.5.1.2). Catalysed by pyrroline-5-carboxylate reductase: GJV85_08885.

Reaction sequence 12
Step 1: Carbamoyl phosphate + L-Ornithine => L-Citrulline. Carbamoyl phosphate + L-Ornithine <=> Orthophosphate + L-Citrulline (R01398, EC 2.1.3.3). Catalysed by ornithine carbamoyltransferase: argF (GJV85_11470).
Step 2: L-Citrulline + L-Aspartate => N-(L-Arginino)succinate. ATP + L-Citrulline + L-Aspartate <=> AMP + Diphosphate + N-(L-Arginino)succinate (R01954, EC 6.3.4.5). Catalysed by argininosuccinate synthase: GJV85_05105.
Step 3: N-(L-Arginino)succinate => L-Arginine + Fumarate. N-(L-Arginino)succinate <=> Fumarate + L-Arginine (R01086, EC 4.3.2.1). Catalysed by argininosuccinate lyase: argH (GJV85_08080).

Reaction sequence 13
Step 1: L-Serine => O-Acetyl-L-serine. L-Serine + Acetyl-CoA <=> O-Acetyl-L-serine + CoA (R00586, EC 2.3.1.30). Catalysed by serine O-acetyltransferase: cysE (GJV85_06850).
Step 2: O-Acetyl-L-serine + Hydrogen sulfide => L-Cysteine. O-Acetyl-L-serine + Hydrogen sulfide <=> L-Cysteine + Acetate (R00897, EC 2.5.1.47). Catalysed by cysteine synthase: cysK (GJV85_10620).

Reaction sequence 14 (genes listed for only part of it)
Step 1: L-Aspartate => 4-Phospho-L-aspartate. Reaction R00480 (GJV85_10380), as in step 1 of reaction sequence 2.
Step 2: 4-Phospho-L-aspartate => L-Aspartate 4-semialdehyde. Reaction R02291 (GJV85_03745), as in step 2 of reaction sequence 2.
Step 3: L-Aspartate 4-semialdehyde => L-Homoserine. Reaction R01773 (GJV85_11750), as in step 3 of reaction sequence 7. Alternatively: Reaction R01775 (GJV85_11750), as in step 3 of reaction sequence 7.
Step 4: L-Homoserine => O-Succinyl-L-homoserine. Succinyl-CoA + L-Homoserine <=> CoA + O-Succinyl-L-homoserine (R01777, EC 2.3.1.46). Catalysed by homoserine O-acetyltransferase/O-succinyltransferase: GJV85_05000.
Step 5: O-Succinyl-L-homoserine => L-Cystathionine. Reaction R03260.
Step 6: From the product of step 3: L-Homoserine => O-Phospho-L-homoserine. Reaction R01771 (GJV85_03930), as in step 4 of reaction sequence 7.
Step 7: O-Phospho-L-homoserine => L-Cystathionine. Reaction R13363.
Step 8: L-Cystathionine => L-Homocysteine. L-Cystathionine + H2O <=> L-Homocysteine + Ammonia + Pyruvate (R01286, EC 4.4.1.13). Catalysed by cysteine-S-conjugate beta-lyase: GJV85_10095.
Step 9: L-Homocysteine => L-Methionine. 5-Methyltetrahydrofolate + L-Homocysteine <=> Tetrahydrofolate + L-Methionine (R00946, EC 2.1.1.13). Catalysed by 5-methyltetrahydrofolate--homocysteine methyltransferase: metH (GJV85_12860).

Reaction sequence 15
Step 1: Chorismate <=> Prephenate (R01715, EC 5.4.99.5). Catalysed by chorismate mutase / prephenate dehydratase: pheA (GJV85_10145).
Step 2: Prephenate => 3-(4-Hydroxyphenyl)pyruvate. Prephenate + NAD+ <=> 3-(4-Hydroxyphenyl)pyruvate + CO2 + NADH + H+ (R01728, EC 1.3.1.12). Catalysed by prephenate dehydrogenase: GJV85_03845.
Step 3: 3-(4-Hydroxyphenyl)pyruvate => L-Tyrosine. L-Tyrosine + 2-Oxoglutarate <=> 3-(4-Hydroxyphenyl)pyruvate + L-Glutamate (R00734, EC 2.6.1.1, 2.6.1.9). Catalysed by aspartate aminotransferase: GJV85_06855; histidinol-phosphate aminotransferase: GJV85_10140.

Reaction sequence 16 (genes listed for only part of it)
Step 1: Pyruvate => (R)-2-Methylmalate. Reaction R07399.
Step 2: (R)-2-Methylmalate => 2-Methylmaleate. (R)-2-Methylmalate <=> 2-Methylmaleate + H2O (R03896, EC 4.2.1.35). Catalysed by 3-isopropylmalate/(R)-2-methylmalate dehydratase large subunit: GJV85_12735; 3-isopropylmalate/(R)-2-methylmalate dehydratase small subunit: GJV85_06270.
Step 3: 2-Methylmaleate => D-erythro-3-Methylmalate. 2-Methylmaleate + H2O <=> D-erythro-3-Methylmalate (R03898, EC 4.2.1.35). Catalysed by 3-isopropylmalate/(R)-2-methylmalate dehydratase large subunit: GJV85_12735; 3-isopropylmalate/(R)-2-methylmalate dehydratase small subunit: GJV85_06270.
Step 4: D-erythro-3-Methylmalate => 2-Oxobutanoate. 2-Oxobutanoate + CO2 + NADH + H+ <=> D-erythro-3-Methylmalate + NAD+ (R00994, EC 1.1.1.85). Catalysed by 3-isopropylmalate dehydrogenase: leuB (GJV85_06275).

Reaction sequence 17 (genes listed for only part of it)
Step 1: 3-Phospho-D-glycerate <=> 3-Phosphonooxypyruvate. 3-Phospho-D-glycerate + NAD+ <=> 3-Phosphonooxypyruvate + NADH + H+ (R01513, EC 1.1.1.95). Catalysed by D-3-phosphoglycerate dehydrogenase / 2-oxoglutarate reductase: GJV85_08035.
Step 2: 3-Phosphonooxypyruvate <=> O-Phospho-L-serine. Reaction R04173.
Step 3: O-Phospho-L-serine => L-Serine. O-Phospho-L-serine + H2O <=> L-Serine + Orthophosphate (R00582, EC 3.1.3.3). Catalysed by phosphoserine phosphatase: serB (GJV85_02870).

Reaction sequence 18 (genes listed for only part of it)
Step 1: D-Ribulose 5-phosphate + Formaldehyde <=> D-arabino-Hex-3-ulose 6-phosphate. Reaction R05338.
Step 2: D-arabino-Hex-3-ulose 6-phosphate <=> D-Fructose 6-phosphate. Reaction R05339.
Step 3: D-Fructose 6-phosphate <=> D-Fructose 1,6-bisphosphate. ATP + D-Fructose 6-phosphate <=> ADP + D-Fructose 1,6-bisphosphate (R00756, EC 2.7.1.11). Catalysed by 6-phosphofructokinase 1: GJV85_09885; ATP-dependent phosphofructokinase / diphosphate-dependent phosphofructokinase: GJV85_03680.
Step 4: D-Fructose 1,6-bisphosphate <=> D-Glyceraldehyde 3-phosphate. D-Fructose 1,6-bisphosphate <=> Glycerone phosphate + D-Glyceraldehyde 3-phosphate (R01068, EC 4.1.2.13). Catalysed by fructose-bisphosphate aldolase, class II: fbaA (GJV85_10315).

Further reactions
- L-Threonine => 2-Oxobutanoate. L-Threonine <=> 2-Oxobutanoate + Ammonia (R00996, EC 4.3.1.19). Catalysed by threonine dehydratase: GJV85_06885.
- L-Methionine => S-Adenosyl-L-methionine. Orthophosphate + Diphosphate + S-Adenosyl-L-methionine <=> ATP + L-Methionine + H2O (R00177, EC 2.5.1.6). Catalysed by S-adenosylmethionine synthetase: GJV85_11275.
- S-Ribosyl-L-homocysteine => L-Homocysteine. S-Ribosyl-L-homocysteine <=> (S)-4,5-Dihydroxypentane-2,3-dione + L-Homocysteine (R01291, EC 4.4.1.21). Catalysed by S-ribosylhomocysteine lyase: luxS (GJV85_11880).
- Prephenate => Phenylpyruvate. Prephenate <=> Phenylpyruvate + H2O + CO2 (R01373, EC 4.2.1.51). Catalysed by chorismate mutase / prephenate dehydratase: pheA.
- Phenylpyruvate => L-Phenylalanine. L-Phenylalanine + 2-Oxoglutarate <=> Phenylpyruvate + L-Glutamate (R00694, EC 2.6.1.1, 2.6.1.9). Catalysed by aspartate aminotransferase: GJV85_06855; histidinol-phosphate aminotransferase: GJV85_10140.
- L-Arogenate => L-Phenylalanine. L-Arogenate <=> L-Phenylalanine + H2O + CO2 (R00691, EC 4.2.1.51). Catalysed by chorismate mutase / prephenate dehydratase: pheA.
- D-Ribose 5-phosphate => 5-Phospho-alpha-D-ribose 1-diphosphate. ATP + D-Ribose 5-phosphate <=> AMP + 5-Phospho-alpha-D-ribose 1-diphosphate (R01049, EC 2.7.6.1). Catalysed by ribose-phosphate pyrophosphokinase: prs (GJV85_09945).
- Pyruvate => Oxaloacetate. ATP + Pyruvate + HCO3- <=> ADP + Orthophosphate + Oxaloacetate (R00344, EC 6.4.1.1). Catalysed by pyruvate carboxylase subunit A: GJV85_10660; pyruvate carboxylase subunit B: GJV85_05470.
- 3-Methyl-2-oxobutanoic acid => alpha-Isopropylmalate. alpha-Isopropylmalate + CoA <=> Acetyl-CoA + 3-Methyl-2-oxobutanoic acid + H2O (R01213, EC 2.3.3.13). Catalysed by 2-isopropylmalate synthase: leuA (GJV85_11635).
- alpha-Isopropylmalate => (2R,3S)-3-Isopropylmalate. (2R,3S)-3-Isopropylmalate <=> alpha-Isopropylmalate (R10170, EC 4.2.1.33). Catalysed by 3-isopropylmalate/(R)-2-methylmalate dehydratase large subunit: GJV85_12735; 3-isopropylmalate/(R)-2-methylmalate dehydratase small subunit: GJV85_06270.
- (2R,3S)-3-Isopropylmalate => 4-Methyl-2-oxopentanoate. (2R,3S)-3-Isopropylmalate + NAD+ <=> 4-Methyl-2-oxopentanoate + CO2 + NADH + H+ (R10052, EC 1.1.1.85). Catalysed by 3-isopropylmalate dehydrogenase: leuB.
- L-Aspartate <=> Oxaloacetate. L-Aspartate + 2-Oxoglutarate <=> Oxaloacetate + L-Glutamate (R00355, EC 2.6.1.1). Catalysed by aspartate aminotransferase: GJV85_06855.
- L-Aspartate => L-Asparagine. ATP + L-Aspartate + L-Glutamine + H2O <=> AMP + Diphosphate + L-Asparagine + L-Glutamate (R00578, EC 6.3.5.4). Catalysed by asparagine synthase (glutamine-hydrolysing): asnB (GJV85_00840).
- L-Glutamate => L-Glutamine. ATP + L-Glutamate + Ammonia <=> ADP + Orthophosphate + L-Glutamine (R00253, EC 6.3.1.2). Catalysed by glutamine synthetase: glnA (GJV85_11625).
- L-Glutamine => L-Glutamate. 2 L-Glutamate + NADP+ <=> L-Glutamine + 2-Oxoglutarate + NADPH + H+ (R00114, EC 1.4.1.13). Catalysed by glutamate synthase (NADPH) large chain: gltB (GJV85_07035).
- Glycine <=> L-Serine. 5,10-Methylenetetrahydrofolate + Glycine + H2O <=> Tetrahydrofolate + L-Serine (R00945, EC 2.1.2.1). Catalysed by glycine hydroxymethyltransferase: GJV85_05395.
- L-Serine => Pyruvate. L-Serine <=> Pyruvate + Ammonia (R00220, EC 4.3.1.19). Catalysed by threonine dehydratase: GJV85_06885.
- (S)-1-Pyrroline-5-carboxylate => L-Proline. L-Proline + NAD+ <=> (S)-1-Pyrroline-5-carboxylate + NADH + H+ (R01248, EC 1.5.1.2). Catalysed by pyrroline-5-carboxylate reductase: GJV85_08885.
- O-Phospho-L-serine => L-Cysteine. O-Phospho-L-serine + Hydrogen sulfide <=> L-Cysteine + Orthophosphate (R07274, EC 2.5.1.47). Catalysed by cysteine synthase: cysK.
- L-Histidinol => L-Histidine. L-Histidinol + 2 NAD+ + H2O <=> L-Histidine + 2 NADH + 2 H+ (R01158, EC 1.1.1.23). Catalysed by histidinol dehydrogenase: hisD.
- L-Leucine <=> 4-Methyl-2-oxopentanoate. L-Leucine + 2-Oxoglutarate <=> 4-Methyl-2-oxopentanoate + L-Glutamate (R01090, EC 2.6.1.42). Catalysed by branched-chain amino acid aminotransferase: GJV85_01840.

This pathway is Biosynthesis of amino acids - Sulfurimonas aquatica.
KEGG pathway saqt01230
Class: Pathway map

This map presents a modular architecture of the biosynthesis pathways of twenty amino acids, which may be viewed as consisting of the core part and its extensions. The core part is the KEGG module for conversion of three-carbon compounds from glyceraldehyde-3P to pyruvate, together with the pathways around serine and glycine. This KEGG module is the most conserved one in the KEGG MODULE database and is found in almost all the completely sequenced genomes. The extensions are the pathways containing the reaction modules RM001, RM033, RM032, and RM002 for biosynthesis of branched-chain amino acids (left) and basic amino acids (bottom), and the pathways for biosynthesis of histidine and aromatic amino acids (top right). It is interesting to note that the so-called essential amino acids that cannot be synthesized in human and other organisms generally appear in these extensions. Furthermore, the bottom extension of basic amino acids appears to be most divergent containing multiple pathways for lysine biosynthesis and multiple gene sets for arginine biosynthesis.

Modules complete in this genome
- Valine/isoleucine biosynthesis, pyruvate => valine / 2-oxobutanoate => isoleucine (M00019)
- Cysteine biosynthesis, serine => cysteine (M00021)
- Shikimate pathway, phosphoenolpyruvate + erythrose-4P => chorismate (M00022)
- Tryptophan biosynthesis, chorismate => tryptophan (M00023)
- Histidine biosynthesis, PRPP => histidine (M00026)
- Ornithine biosynthesis, glutamate => ornithine (M00028)
- Citrate cycle, first carbon oxidation, oxaloacetate => 2-oxoglutarate (M00010)
- Glycolysis, core module involving three-carbon compounds (M00002)
- PRPP biosynthesis, ribose-5P => PRPP (M00005)
- Pentose phosphate pathway, non-oxidative phase, fructose-6P => ribose-5P (M00007)
- Proline biosynthesis, glutamate => proline (M00015)
- Lysine biosynthesis, succinyl-DAP pathway, aspartate => lysine (M00016)
- Threonine biosynthesis, aspartate => homoserine => threonine (M00018)
- Isoleucine biosynthesis, threonine => 2-oxobutanoate => isoleucine (M00570)
- Leucine biosynthesis, 2-oxoisovalerate => 2-oxoisocaproate (M00432)
- Arginine biosynthesis, ornithine => arginine (M00844)
